Glycerolipid metabolism - Amycolatopsis sp. AA4
KEGG pathway amyc00561
Organism: Amycolatopsis sp. AA4 (Prokaryotes > Bacteria > Actinomycetota > Amycolatopsis)
Projected from a reference pathway through KEGG orthologs, so not all of it need apply to this organism.
Class: Metabolism > Lipid metabolism

## Reactions
* 1-Acyl-sn-glycerol 3-phosphate => Phosphatidate. Phosphatidate + CoA <=> 1-Acyl-sn-glycerol 3-phosphate + Acyl-CoA (R02241, EC 2.3.1.51). Catalysed by 1-acyl-sn-glycerol-3-phosphate acyltransferase: CU254_05850, CU254_22270, CU254_03665, CU254_10090.
* 1,2-Diacyl-sn-glycerol => Triacylglycerol. Triacylglycerol + CoA <=> 1,2-Diacyl-sn-glycerol + Acyl-CoA (R02251, EC 2.3.1.20). Catalysed by wax synthase / diacylglycerol O-acyltransferase: CU254_10360, CU254_31980, CU254_32460, CU254_09415.
* UDP-glucose => UDP-6-sulfoquinovose. UDP-glucose + Sulfite <=> UDP-6-sulfoquinovose + H2O (R05775, EC 3.13.1.1). Catalysed by UDP-sulfoquinovose synthase: CU254_22135.
* sn-Glycerol 3-phosphate => Glycerol. sn-Glycerol 3-phosphate + H2O <=> Glycerol + Orthophosphate (R00841, EC 3.1.3.21). Catalysed by glycerol-1-phosphatase: CU254_22410.
* Glycerol => sn-Glycerol 3-phosphate. ATP + Glycerol <=> ADP + sn-Glycerol 3-phosphate (R00847, EC 2.7.1.30). Catalysed by glycerol kinase: glpK (CU254_03175), CU254_16625.
* 1,2-Diacyl-sn-glycerol => Phosphatidate. ATP + 1,2-Diacyl-sn-glycerol <=> ADP + Phosphatidate (R02240, EC 2.7.1.107). Catalysed by diacylglycerol kinase (ATP): CU254_18315.
* 1,2-Diacyl-sn-glycerol => 3-D-Glucosyl-1,2-diacylglycerol. UDP-glucose + 1,2-Diacyl-sn-glycerol <=> UDP + 3-D-Glucosyl-1,2-diacylglycerol (R02689, EC 2.4.1.315, 2.4.1.336). Catalysed by processive 1,2-diacylglycerol beta-glucosyltransferase: CU254_33320; 1,2-diacylglycerol 3-beta-glucosyltransferase: CU254_28820, CU254_30300.
* 3-D-Glucosyl-1,2-diacylglycerol => Diglucosyldiacylglycerol. 3-D-Glucosyl-1,2-diacylglycerol + UDP-glucose <=> Diglucosyldiacylglycerol + UDP (R04377, EC 2.4.1.315). Catalysed by processive 1,2-diacylglycerol beta-glucosyltransferase: CU254_33320.
* Digalactosyl-diacylglycerol => 1,2-Diacyl-3-beta-D-galactosyl-sn-glycerol. Digalactosyl-diacylglycerol + H2O <=> 1,2-Diacyl-3-beta-D-galactosyl-sn-glycerol + D-Galactose (R04470, EC 3.2.1.22). Catalysed by alpha-galactosidase: CU254_16330; alpha-galactosidase: CU254_25995, CU254_08365.
* Glycerone => Glycerone phosphate. Phosphoenolpyruvate + Glycerone <=> Pyruvate + Glycerone phosphate (R01012, EC 2.7.1.121). Catalysed by phosphoenolpyruvate---glycerone phosphotransferase subunit DhaK: CU254_31170; phosphoenolpyruvate---glycerone phosphotransferase subunit DhaL: dhaL (CU254_31165); phosphoenolpyruvate---glycerone phosphotransferase subunit DhaM: CU254_31160.
* D-Glyceraldehyde <=> D-Glycerate. D-Glyceraldehyde + NAD+ + H2O <=> D-Glycerate + NADH + H+ (R01752, EC 1.2.1.3). Catalysed by aldehyde dehydrogenase (NAD+): CU254_02975, CU254_22060.
* D-Glycerate => 2-Phospho-D-glycerate. D-Glycerate + ATP <=> 2-Phospho-D-glycerate + ADP (R08572, EC 2.7.1.165). Catalysed by glycerate 2-kinase: CU254_30620, CU254_07530.
* Glycerol <=> D-Glyceraldehyde. Glycerol + NADP+ <=> D-Glyceraldehyde + NADPH + H+ (R01041, EC 1.1.1.2). Catalysed by alcohol dehydrogenase (NADP+): CU254_00965.
